One subsystem of Lactobacillus iners SPIN 1401G (Tjmoutinho/Lactobacillus), a genome-scale metabolic model of Lactobacillus iners SPIN 1401G: 18 reactions and 5 genes.
The model file names no subsystems; reactions are grouped by the subsystem or pathway that their identifiers have in BiGG, VMH, KEGG or MetaCyc, so a group may be only a fragment of its pathway.

reaction | equation | compartment | EC | gene rule | PMID
precorrin-8X methylmutase | 2 H+ + Cobalt-precorrin 8 ⇌ Cobyrinate | cytosol | 5.4.1.2, 5.4.99.60 | 879295_._3_._peg_._595 or 879295_._3_._peg_._596 | -
cobyrinate:L-glutamine amido-ligase (ADP-forming) | 2 H2O + 2 ATP + 2 L-Glutamine + Cobyrinate ⇌ 2 ADP + 2 Phosphate + 2 L-Glutamate + 2 H+ + Cob(II)yrinate diamide | cytosol | 6.3.5.11 | 879295_._3_._peg_._916 | -
L-Glutamate:tRNA(Glu) ligase (AMP-forming) | ATP + L-Glutamate + tRNA-Glu → PPi + AMP + H+ + L-Glutamyl-tRNA-Glu | cytosol | 6.1.1.17, 6.1.1.24 | 879295_._3_._peg_._711 | -
Precorrin 8X 11,12-methylmutase | 3 H+ + Precorrin 8 ⇌ Hydrogenobyrinate | cytosol | 5.4.1.2, 5.4.99.61 | 879295_._3_._peg_._595 or 879295_._3_._peg_._596 | -
ATP:cobinamide Cobeta-adenosyltransferase | ATP + H+ + Cobinamide → Triphosphate + Adenosyl cobinamide | cytosol | 2.5.1.17 | - | -
Adenosyl cobinamide kinase | ATP + Adenosyl cobinamide → ADP + H+ + Adenosyl cobinamide phosphate | cytosol | 2.7.1.156 | - | -
Adenosyl cobinamide phosphate guanyltransferase | GTP + Adenosyl cobinamide phosphate → PPi + H+ + Adenosylcobinamide-GDP | cytosol | 2.7.7.62 | - | -
Adenosylcobalamin 5'-phosphate synthase | alpha-Ribazole + Adenosylcobinamide-GDP → H+ + GMP + Calomide | cytosol | 2.7.8.26 | - | -
Nicotinate-nucleotide:dimethylbenzimidazole phospho-D-ribosyltransferase | Nicotinate ribonucleotide + Dimethylbenzimidazole → H+ + Niacin + alpha-Ribazole 5'-phosphate | cytosol | 2.4.2.21 | - | -
alpha-ribazole 5-phosphate phosphatase | H2O + alpha-Ribazole 5'-phosphate → Phosphate + alpha-Ribazole | cytosol | 3.1.3.73 | - | -
Fe(II):oxygen oxidoreductase | 2 H2O + 4 fe3 → O2 + 4 H+ + 4 Fe2+ | cytosol | 1.16.3.1 | - | -
protoheme ferro-lyase (protoporphyrin-forming) | Protoporphyrin + Fe2+ ⇌ Heme + 2 H+ | cytosol | 4.99.1.1 | 879295_._3_._peg_._135 | -
S-Adenosyl-L-methionine:uroporphyrin-III C-methyltransferase | Sirohydrochlorin + Fe2+ → 2 H+ + Siroheme | cytosol | 4.99.1.4 | - | -
Protoporphyrinogen-IX:oxygen oxidoreductase | 6 H2O + 2 Protoporphyrin → 3 O2 + 2 ProtoporphyrinogenIX | cytosol | 1.3.3.4 | - | -
Coproporphyrinogen:oxygen oxidoreductase(decarboxylating) | 2 H2O + 2 CO2 + ProtoporphyrinogenIX → O2 + 2 H+ + CoproporphyrinogenIII | cytosol | 1.3.3.3 | - | -
Uroporphyrinogen-III carboxy-lyase | 4 CO2 + CoproporphyrinogenIII → 4 H+ + UroporphyrinogenIII | cytosol | 4.1.1.37 | - | -
S-Adenosyl-L-methionine:uroporphyrin-III C-methyltransferase | 2 S-Adenosyl-L-methionine + UroporphyrinogenIII → 2 S-Adenosyl-homocysteine + H+ + Precorrin 2 | cytosol | 2.1.1.107 | - | -
S-Adenosyl-L-methionine:uroporphyrin-III C-methyltransferase | NAD + Precorrin 2 → NADH + 2 H+ + Sirohydrochlorin | cytosol | 1.3.1.76 | - | -

Subsystem: Porphyrin and chlorophyll metabolism